Quorum sensing - Riemerella anatipestifer RA-GD
KEGG pathway rar02024
Organism: Riemerella anatipestifer RA-GD (Prokaryotes > Bacteria > Bacteroidota > Riemerella)
Projected from a reference pathway through KEGG orthologs, so not all of it need apply to this organism.
Class: Cellular Processes > Cellular community - prokaryotes

Quorum sensing (QS) is a regulatory system that allows bacteria to share information about cell density and adjust gene expression accordingly. All QS bacteria produce and release chemical signal molecules called autoinducers (AIs) that increase in concentration as a function of cell density. The most commonly studied AIs belong to one of the following three categories: acylated homoserine lactones, also referred to as AI-1, used by Gram-negative bacteria; peptide signals, used by Gram-positive bacteria; and AI-2, used by both Gram-negative and Gram-positive bacteria. QS can be divided into at least 4 steps: production of AIs by the bacterial cell; release of AIs, either actively or passively, into the surrounding environment; recognition of AIs by specific receptors; and leading to changes in gene regulation once they exceed a threshold concentration. The processes controlled by QS include virulence, competence, conjugation, antibiotic production, motility, sporulation, and biofilm formation.

## Genes
  RIA_2049: Anthranilate/para-aminobenzoate synthases component I [K01657; EC 4.1.3.27]
  RIA_2050: Anthranilate/para-aminobenzoate synthases component II [K01658; EC 4.1.3.27]
  RIA_1878: Long-chain acyl-CoA synthetases (AMP-forming) [K01897; EC 6.2.1.3]
  RIA_1608: Long-chain acyl-CoA synthetases (AMP-forming) [K01897; EC 6.2.1.3]
  RIA_0506: transcriptional regulator, Crp/Fnr family [K10914]
  RIA_0753: GTP cyclohydrolase II [K01497; EC 3.5.4.25]
  RIA_0525: Pyrimidine deaminase [K11752; EC 3.5.4.26, 1.1.1.193]
  RIA_1117: RND efflux system outer membrane lipoprotein [K18139]
  yidC (RIA_1471): YidC [K03217]
  secD_secF (RIA_1922): SecD/SecF [K12257]
  RIA_0692: Protein secE/sec61-gamma protein [K03073]
  RIA_2086: Preprotein translocase SecG subunit [K03075]
  RIA_1354: Ribosomal protein L15 [K03076]
  yajC (RIA_0780): YajC [K03210]
  secA (RIA_0871): SecA [K03070; EC 7.4.2.8]
  ftsY (RIA_1011): FtsY [K03110]
  ffh (RIA_2012): Ffh [K03106; EC 3.6.5.4]
